L-homoserine biosynthesis in an organism or community that the file does not name
Subsystem of output_orthofinder_from_UTI89 (PaulineGHG/aucomana), a genome-scale metabolic model of an organism or community that the file does not name. It holds 3 reactions and 6 genes.

reaction | equation | compartment | EC | gene rule | PMID
ASPARTATE-SEMIALDEHYDE-DEHYDROGENASE-RXN: USG-1 protein | NADP+ + L-aspartate 4-semialdehyde + phosphate ⇌ L-aspartyl-4-phosphate + NADPH + H+ | cytosol | - | (LF82_2385) or (LF82_0161) | -
ASPARTATEKIN-RXN: aspartokinase I | L-aspartate + ATP → L-aspartyl-4-phosphate + ADP | cytosol | - | (LF82_1239) or (LF82_2259) or (LF82_1327) or (LF82_0592) | -
HOMOSERDEHYDROG-RXN: aspartokinase I | L-aspartate 4-semialdehyde + NAD(P)H + H+ → L-homoserine + NAD(P)+ | cytosol | - | (LF82_2259) or (LF82_1327) | -

Genes: LF82_2385, LF82_0161, LF82_1239, LF82_2259, LF82_1327, LF82_0592